Glutathione metabolism in Lactobacillus taiwanensis
Subsystem of Lactobacillus taiwanensis strain 609u (Tjmoutinho/Lactobacillus), a genome-scale metabolic model of Lactobacillus taiwanensis. It holds 3 reactions and 3 genes.
The model file names no subsystems; reactions are grouped by the subsystem or pathway that their identifiers have in BiGG, VMH, KEGG or MetaCyc, so a group may be only a fragment of its pathway.

- H2O + Cys-Gly <=> Glycine + L-Cysteine in the cytosol. L-cysteinylglycine dipeptidase (EC 3.4.11.1, 3.4.11.2, 3.4.11.23), encoded by 508451_._3_._peg_._1767 or 508451_._3_._peg_._2265.
- L-Glutamate + Cys-Gly => H2O + GSH in the cytosol. glutathione gamma-glutamylaminopeptidase (EC 2.3.2.2, 3.4.19.13), no gene assigned.
- 2 GSH + H2S2O3 <=> H+ + Sulfite + Oxidized glutathione + H2S in the cytosol. Thiosulfate:thiol sulfurtransferase (EC 2.8.1.3), encoded by 508451_._3_._peg_._441.

Genes: 508451_._3_._peg_._1767, 508451_._3_._peg_._2265, 508451_._3_._peg_._441